(4Z,7Z,10Z,13Z,16Z)-docosapentaenoate biosynthesis (6-desaturase) in Ectocarpus
Subsystem of 16bestgem Ectocarpus sp6 SP, a genome-scale metabolic model of Ectocarpus. It holds 10 reactions and 17 genes.

1. RXN-16112
   (7Z,10Z,13Z,16Z)-3-oxodocosatetraenoyl-CoA + NADPH + H+ => (3R,7Z,10Z,13Z,16Z)-3-hydroxydocosatetraenoyl-CoA + NADP+  (cytosol)
   Genes: (Ecto_sp6_S_contig112_1558_1) or (Ecto_sp6_S_contig12_2148_1)

2. RXN-16113
   (3R,7Z,10Z,13Z,16Z)-3-hydroxydocosatetraenoyl-CoA => (2E,7Z,10Z,13Z,16Z)-docosapentaenoyl-CoA + H2O  (cytosol)
   Genes: (Ecto_sp6_S_contig74_16507_1) or (Ecto_sp6_S_contig59_14518_1)

3. RXN-16114
   (2E,7Z,10Z,13Z,16Z)-docosapentaenoyl-CoA + H+ + NADPH => adrenoyl-CoA + NADP+  (cytosol)
   Genes: (Ecto_sp6_S_contig12_2194_1) or (Ecto_sp6_S_contig16_4543_1)

4. RXN-17109
   (9Z,12Z,15Z,18Z)-3-oxotetracosatetraenoyl-CoA + NADPH + H+ => (3R,9Z,12Z,15Z,18Z)-3-hydroxytetracosatetraenoyl-CoA + NADP+  (cytosol)
   Genes: (Ecto_sp6_S_contig112_1558_1) or (Ecto_sp6_S_contig12_2148_1)

5. RXN-17110
   (3R,9Z,12Z,15Z,18Z)-3-hydroxytetracosatetraenoyl-CoA => (2E,9Z,12Z,15Z,18Z)-tetracosapentaenoyl-CoA + H2O  (cytosol)
   Genes: (Ecto_sp6_S_contig74_16507_1) or (Ecto_sp6_S_contig59_14518_1)

6. RXN-17111
   (2E,9Z,12Z,15Z,18Z)-tetracosapentaenoyl-CoA + NADPH + H+ => (9Z,12Z,15Z,18Z)-tetracosatetraenoyl-CoA + NADP+  (cytosol)
   Genes: (Ecto_sp6_S_contig12_2194_1) or (Ecto_sp6_S_contig16_4543_1)

7. RXN-17112
   dioxygen + (9Z,12Z,15Z,18Z)-tetracosatetraenoyl-CoA + 2 a ferrocytochrome b5 + 2 H+ => (6Z,9Z,12Z,15Z,18Z)-tetracosapentaenoyl-CoA + 2 H2O + 2 a ferricytochrome b5  (cytosol)
   Genes: Ecto_sp6_S_contig55_14143_1

8. RXN-17113
   (6Z,9Z,12Z,15Z,18Z)-tetracosapentaenoyl-CoA + dioxygen => (2E,6Z,9Z,12Z,15Z,18Z)-tetracosahexaenoyl-CoA + hydrogen peroxide  (cytosol)
   Genes: (Ecto_sp6_S_contig13_2720_1) or (Ecto_sp6_S_contig28_8406_1) or (Ecto_sp6_S_contig13_2729_1)

9. enoyl-CoA hydratase
   (2E,6Z,9Z,12Z,15Z,18Z)-tetracosahexaenoyl-CoA + H2O => (3S,6Z,9Z,12Z,15Z,18Z)-3-hydroxytetracosapentaenoyl-CoA  (cytosol)
   Genes: (Ecto_sp6_S_contig21_6495_1) or (Ecto_sp6_S_contig14_3589_1) or (Ecto_sp6_S_contig8_17181_1) or (Ecto_sp6_S_contig4_11383_1) or (Ecto_sp6_S_contig101_808_1) or (Ecto_sp6_S_contig45_12471_1)

10. rxn07743
   coenzyme A + (6Z,9Z,12Z,15Z,18Z)-3-oxotetracosapentaenoyl-CoA => (4Z,7Z,10Z,13Z,16Z)-docosapentaenoyl-CoA + acetyl-CoA  (cytosol)
   Genes: (Ecto_sp6_S_contig13_2729_1) or (Ecto_sp6_S_contig43_12239_1) or (Ecto_sp6_S_contig8_17181_1) or (Ecto_sp6_S_contig101_808_1)

Genes: Ecto_sp6_S_contig112_1558_1, Ecto_sp6_S_contig12_2148_1, Ecto_sp6_S_contig74_16507_1, Ecto_sp6_S_contig59_14518_1, Ecto_sp6_S_contig12_2194_1, Ecto_sp6_S_contig16_4543_1, Ecto_sp6_S_contig55_14143_1, Ecto_sp6_S_contig13_2720_1, Ecto_sp6_S_contig28_8406_1, Ecto_sp6_S_contig13_2729_1, Ecto_sp6_S_contig21_6495_1, Ecto_sp6_S_contig14_3589_1, Ecto_sp6_S_contig8_17181_1, Ecto_sp6_S_contig4_11383_1, Ecto_sp6_S_contig101_808_1, Ecto_sp6_S_contig45_12471_1, Ecto_sp6_S_contig43_12239_1